A KEGG organism pathway
Organism: Klebsiella pneumoniae subsp. pneumoniae KPNIH10 (Prokaryotes > Bacteria > Enterobacteria > Klebsiella)
Genes are placed on KEGG's reference pathway by orthology. The organism may not use every step.

[Reactions]
Propenoyl-CoA <=> 3-Hydroxypropionyl-CoA. 3-Hydroxypropionyl-CoA <=> Propenoyl-CoA + H2O (R03045, EC 4.2.1.17). Catalysed by enoyl-CoA hydratase: KPNIH10_11885; 3-hydroxyacyl-CoA dehydrogenase / enoyl-CoA hydratase / 3-hydroxybutyryl-CoA epimerase: fadJ (KPNIH10_18500); 3-hydroxyacyl-CoA dehydrogenase / enoyl-CoA hydratase / 3-hydroxybutyryl-CoA epimerase / enoyl-CoA isomerase: fadB (KPNIH10_00985).
3-Oxopropanoate => Acetyl-CoA. 3-Oxopropanoate + CoA + NAD+ <=> Acetyl-CoA + CO2 + NADH + H+ (R00705, EC 1.2.1.18, 1.2.1.27). Catalysed by malonate-semialdehyde dehydrogenase (acetylating) / methylmalonate-semialdehyde dehydrogenase: KPNIH10_02670.
3-Oxopropanoate => Acetyl-CoA. 3-Oxopropanoate + CoA + NADP+ <=> Acetyl-CoA + CO2 + NADPH + H+ (R00706, EC 1.2.1.18). Catalysed by malonate-semialdehyde dehydrogenase (acetylating) / methylmalonate-semialdehyde dehydrogenase: KPNIH10_02670.
beta-Alanine <=> 3-Oxopropanoate. beta-Alanine + 2-Oxoglutarate <=> 3-Oxopropanoate + L-Glutamate (R00908, EC 2.6.1.19, 2.6.1.55). Catalysed by 4-aminobutyrate aminotransferase: KPNIH10_24785; 4-aminobutyrate aminotransferase / (S)-3-amino-2-methylpropionate transaminase / 5-aminovalerate transaminase: KPNIH10_04930; taurine---2-oxoglutarate transaminase: KPNIH10_07040.
beta-Alanine => Pantothenate. ATP + (R)-Pantoate + beta-Alanine <=> AMP + Diphosphate + Pantothenate (R02473, EC 6.3.2.1). Catalysed by pantoate--beta-alanine ligase: panC (KPNIH10_04340).
L-Aspartate => beta-Alanine. L-Aspartate <=> beta-Alanine + CO2 (R00489, EC 4.1.1.11). Catalysed by aspartate 1-decarboxylase: KPNIH10_04335.
3-Ureidopropionate <=> beta-Alanine. 3-Ureidopropionate + H2O <=> beta-Alanine + CO2 + Ammonia (R00905, EC 3.5.1.6). Catalysed by beta-ureidopropionase / N-carbamoyl-L-amino-acid hydrolase: KPNIH10_09240.
4-Aminobutyraldehyde => 4-Aminobutanoate. 4-Aminobutyraldehyde + NAD+ + H2O <=> 4-Aminobutanoate + NADH + H+ (R02549, EC 1.2.1.19). Catalysed by aminobutyraldehyde dehydrogenase: KPNIH10_14325.
1,3-Diaminopropane => 3-Aminopropanal. 1,3-Diaminopropane + Oxygen + H2O <=> 3-Aminopropanal + Ammonia + Hydrogen peroxide (R03139, EC 1.4.3.21). Catalysed by primary-amine oxidase: tynA (KPNIH10_11850).

The pathway described above: beta-Alanine metabolism - Klebsiella pneumoniae subsp. pneumoniae KPNIH10
KEGG pathway kpc00410
Class: Metabolism > Metabolism of other amino acids
